Reactions with no subsystem in an organism or community that the file does not name (part 1 of 5)
Subsystem of SR_RA_Cellulose (itsamit/BovineGut), a genome-scale metabolic model of an organism or community that the file does not name. It holds 743 reactions and 446 genes.

1. EX_cpd15302_b
   glycogen(n-1) →  (cytosol) Closed in the default model.

2. EX_cpd02701_b
   S-Adenosyl-4-methylthio-2-oxobutanoate →  (cytosol) Closed in the default model.

3. EX_cpd11416_b
   Biomass →  (cytosol)

4. EX_cpd00067_b
   H+ ⇌  (extracellular space)

5. EX_cpd00106_b
   Fumarate →  (extracellular space) Closed in the default model.

6. EX_cpd00036_b
   Succinate →  (extracellular space)

7. EX_cpd11576_b
   L-methionine R-oxide →  (extracellular space) Closed in the default model.

8. EX_cpd04097_b
   Pb →  (extracellular space) Closed in the default model.

9. EX_cpd00012_b
   PPi ⇌  (extracellular space)

10. EX_cpd01030_b
   Salicin →  (extracellular space) Closed in the default model.

11. EX_cpd00129_b
   L-Proline →  (extracellular space) Closed in the default model.

12. EX_cpd00971_b
   Na+ ⇌  (extracellular space)

13. EX_cpd01012_b
   Cd2+ ⇌  (extracellular space)

14. EX_cpd00635_b
   Cbl →  (extracellular space) Closed in the default model.

15. EX_cpd00276_b
   GLUM →  (extracellular space) Closed in the default model.

16. EX_cpd00082_b
   D-Fructose →  (extracellular space) Closed in the default model.

17. EX_cpd00001_b
   H2O →  (extracellular space) Closed in the default model.

18. EX_cpd00023_b
   L-Glutamate →  (extracellular space) Closed in the default model.

19. EX_cpd00058_b
   Cu2+ ⇌  (extracellular space)

20. EX_cpd00224_b
   L-Arabinose →  (extracellular space) Closed in the default model.

21. EX_cpd00314_b
   D-Mannitol →  (extracellular space) Closed in the default model.

22. EX_cpd11595_b
   chromate →  (extracellular space) Closed in the default model.

23. EX_cpd00797_b
   (R)-3-Hydroxybutanoate →  (extracellular space) Closed in the default model.

24. EX_cpd00222_b
   GLCN →  (extracellular space) Closed in the default model.

25. EX_cpd00013_b
   NH3 →  (extracellular space) Closed in the default model.

26. EX_cpd00179_b
   Maltose →  (extracellular space) Closed in the default model.

27. EX_cpd00355_b
   Nicotinamide ribonucleotide →  (extracellular space) Closed in the default model.

28. EX_cpd00100_b
   Glycerol →  (extracellular space) Closed in the default model.

29. EX_cpd00060_b
   L-Methionine ⇌  (extracellular space)

30. EX_cpd00027_b
   D-Glucose →  (extracellular space) Closed in the default model.

31. EX_cpd00076_b
   Sucrose →  (extracellular space) Closed in the default model.

32. EX_cpd01171_b
   Dulcose →  (extracellular space) Closed in the default model.

33. EX_cpd00644_b
   PAN →  (extracellular space) Closed in the default model.

34. EX_cpd00154_b
   Xylose →  (extracellular space) Closed in the default model.

35. EX_cpd00637_b
   D-Methionine →  (extracellular space) Closed in the default model.

36. EX_cpd00041_b
   L-Aspartate →  (extracellular space) Closed in the default model.

37. EX_cpd00122_b
   N-Acetyl-D-glucosamine →  (extracellular space) Closed in the default model.

38. EX_cpd00035_b
   L-Alanine →  (extracellular space) Closed in the default model.

39. EX_cpd03696_b
   Ursin →  (extracellular space) Closed in the default model.

40. EX_cpd00309_b
   XAN →  (extracellular space) Closed in the default model.

41. EX_cpd00132_b
   L-Asparagine →  (extracellular space) Closed in the default model.

42. EX_cpd00588_b
   Sorbitol →  (extracellular space) Closed in the default model.

43. EX_cpd00423_b
   Vitamin B12r →  (extracellular space) Closed in the default model.

44. EX_cpd00117_b
   D-Alanine →  (extracellular space) Closed in the default model.

45. EX_cpd00108_b
   Galactose →  (extracellular space) Closed in the default model.

46. EX_cpd00254_b
   Mg ⇌  (extracellular space)

47. EX_cpd00130_b
   L-Malate →  (extracellular space) Closed in the default model.

48. EX_cpd00138_b
   D-Mannose →  (extracellular space) Closed in the default model.

49. EX_cpd00009_b
   Phosphate →  (extracellular space) Closed in the default model.

50. EX_cpd00205_b
   K+ ⇌  (extracellular space)

51. EX_cpd00034_b
   Zn2+ ⇌  (extracellular space)

52. EX_cpd00065_b
   L-Tryptophan →  (extracellular space) Closed in the default model.

53. EX_cpd00048_b
   Sulfate ⇌  (extracellular space)

54. EX_cpd10516_b
   fe3 ⇌  (extracellular space)

55. EX_cpd00149_b
   Co2+ ⇌  (extracellular space)

56. EX_cpd01914_b
   L-Methionine S-oxide →  (extracellular space) Closed in the default model.

57. EX_cpd00024_b
   2-Oxoglutarate →  (extracellular space) Closed in the default model.

58. EX_cpd00531_b
   Hg2+ →  (extracellular space) Closed in the default model.

59. EX_cpd00794_b
   TRHL →  (extracellular space) Closed in the default model.

60. EX_cpd00226_b
   HYXN →  (extracellular space) Closed in the default model.

61. EX_cpd00268_b
   H2S2O3 →  (extracellular space) Closed in the default model.

62. EX_cpd00069_b
   L-Tyrosine →  (extracellular space) Closed in the default model.

63. EX_cpd00104_b
   BIOT →  (extracellular space) Closed in the default model.

64. EX_cpd00007_b
   O2 →  (extracellular space) Closed in the default model.

65. EX_cpd03424_b
   Vitamin B12 →  (extracellular space) Closed in the default model.

66. EX_cpd00092_b
   Uracil →  (extracellular space) Closed in the default model.

67. EX_cpd00066_b
   L-Phenylalanine →  (extracellular space) Closed in the default model.

68. EX_cpd00158_b
   CELB →  (extracellular space) Closed in the default model.

69. EX_cpd00039_b
   L-Lysine →  (extracellular space) Closed in the default model.

70. EX_cpd00011_b
   CO2 ⇌  (extracellular space)

71. EX_cpd00111_b
   Oxidized glutathione →  (extracellular space) Closed in the default model.

72. EX_cpd00030_b
   Mn2+ ⇌  (extracellular space)

73. EX_cpd00357_b
   TTP →  (extracellular space) Closed in the default model.

74. EX_cpd00099_b
   Cl- ⇌  (extracellular space)

75. EX_cpd01080_b
   ocdca →  (extracellular space) Closed in the default model.

76. EX_cpd00322_b
   L-Isoleucine →  (extracellular space) Closed in the default model.

77. EX_cpd00028_b
   Heme →  (extracellular space) Closed in the default model.

78. EX_cpd00305_b
   Thiamin ⇌  (extracellular space)

79. EX_cpd00264_b
   Spermidine →  (extracellular space) Closed in the default model.

80. EX_cpd11606_b
   Menaquinone 7 →  (extracellular space) Closed in the default model.

81. EX_cpd00393_b
   Folate ⇌  (extracellular space)

82. EX_cpd03847_b
   Myristic acid →  (extracellular space) Closed in the default model.

83. EX_cpd00063_b
   Ca2+ ⇌  (extracellular space)

84. N-Acyl-L-aspartate amidohydrolase (rxn00390_c0sr), EC 3.5.1.15
   H2O + N-Acyl-L-aspartate ⇌ L-Aspartate + Carboxylic acid  (c0sr)
   Genes: fig|6666666.1104745.peg.2776 or fig|6666666.1104745.peg.2492 or fig|6666666.1104745.peg.328

85. aminopeptidase (rxn12637_c0sr), EC 3.4.13.18
   gly-asp-L + H2O ⇌ Glycine + L-Aspartate  (c0sr)
   Genes: fig|6666666.1104745.peg.1364 or fig|6666666.1104745.peg.2866

86. Gly-Phe aminopeptidase (rxn12846_c0sr), EC 3.4.11.2
   Gly-Phe + H2O ⇌ L-Phenylalanine + Glycine  (c0sr)
   Genes: fig|6666666.1104745.peg.1364 or fig|6666666.1104745.peg.2866

87. aminopeptidase (rxn12641_c0sr), EC 3.4.13.18
   L-alanylglycine + H2O ⇌ L-Alanine + Glycine  (c0sr)
   Genes: fig|6666666.1104745.peg.1364 or fig|6666666.1104745.peg.2866

88. Gly-Try aminopeptidase (rxn12847_c0sr), EC 3.4.11.2
   Gly-Tyr + H2O ⇌ L-Tyrosine + Glycine  (c0sr)
   Genes: fig|6666666.1104745.peg.1364 or fig|6666666.1104745.peg.2866

89. aminopeptidase (rxn12646_c0sr), EC 3.4.13.18
   Gly-Gln + H2O ⇌ Glycine + L-Glutamine  (c0sr)
   Genes: fig|6666666.1104745.peg.1364 or fig|6666666.1104745.peg.2866

90. Gly-Cys aminopeptidase (rxn12844_c0sr), EC 3.4.11.2
   Gly-Cys + H2O ⇌ Glycine + L-Cysteine  (c0sr)
   Genes: fig|6666666.1104745.peg.1364 or fig|6666666.1104745.peg.2866

91. methionyl aminopeptidase (rxn12634_c0sr)
   gly-glu-L + H2O ⇌ L-Glutamate + Glycine  (c0sr)
   Genes: fig|6666666.1104745.peg.1364 or fig|6666666.1104745.peg.2866

92. 10-Formyltetrahydrofolate:L-glutamate ligase (ADP-forming) (rxn01210_c0sr), EC 6.3.2.12, 6.3.2.17
   10-Formyltetrahydrofolate + ATP + L-Glutamate → 10-Formyl-THF-L-glutamate + ADP + Phosphate + H+  (c0sr)
   Genes: (fig|6666666.1104745.peg.903) and (fig|6666666.1104745.peg.903)

93. methionyl aminopeptidase (rxn12640_c0sr)
   ala-L-glu-L + H2O ⇌ L-Glutamate + L-Alanine  (c0sr)
   Genes: fig|6666666.1104745.peg.1364 or fig|6666666.1104745.peg.2866

94. 4-Hydroxy-L-glutamate:2-oxoglutarate aminotransferase (rxn02339_c0sr), EC 2.6.1.23
   4-Hydroxy-L-glutamate + 2-Oxoglutarate ⇌ 4-Hydroxy-2-oxoglutarate + L-Glutamate  (c0sr)
   Genes: fig|6666666.1104745.peg.1314 or fig|6666666.1104745.peg.889 or fig|6666666.1104745.peg.2553 or fig|6666666.1104745.peg.2901

95. ATP:L-glutamate 1-phosphotransferase (rxn00181_c0sr), EC 2.7.2.13
   ATP + L-Glutamate + H+ ⇌ L-Glutamyl 1-phosphate + ADP  (c0sr)
   Genes: fig|6666666.1104745.peg.131

96. methionyl aminopeptidase (rxn12644_c0sr)
   ala-L-Thr-L + H2O ⇌ L-Threonine + L-Alanine  (c0sr)
   Genes: fig|6666666.1104745.peg.1364 or fig|6666666.1104745.peg.2866

97. aminopeptidase (rxn12639_c0sr), EC 3.4.13.18
   Ala-Gln + H2O ⇌ L-Alanine + L-Glutamine  (c0sr)
   Genes: fig|6666666.1104745.peg.1364 or fig|6666666.1104745.peg.2866

98. aminopeptidase (rxn12633_c0sr), EC 3.4.13.18
   ala-L-asp-L + H2O ⇌ L-Alanine + L-Aspartate  (c0sr)
   Genes: fig|6666666.1104745.peg.1364 or fig|6666666.1104745.peg.2866

99. aminopeptidase (rxn12642_c0sr), EC 3.4.13.18
   Ala-His + H2O ⇌ L-Alanine + L-Histidine  (c0sr)
   Genes: fig|6666666.1104745.peg.1364 or fig|6666666.1104745.peg.2866

100. methionyl aminopeptidase (rxn12636_c0sr)
   met-L-ala-L + H2O + H+ ⇌ L-Alanine + L-Methionine  (c0sr)
   Genes: fig|6666666.1104745.peg.1364 or fig|6666666.1104745.peg.2866

101. GramNegativeBiomass auto biomass (bio1sr)
   0.0250106 Peptidoglycan polymer (n subunits) + 0.154519 L-Phenylalanine + 0.010648 Phosphatidylglycerol dioctadecanoyl + 0.00309647 FAD + Protein biosynthesis + 0.010648 phosphatidylethanolamine dioctadecanoyl + 0.010648 Diisoheptadecanoylphosphatidylglycerol + 0.285438 L-Lysine + 0.135407 GTP + 0.00309647 CoA + 0.00309647 Ca2+ + 0.0160207 dGTP + 0.00309647 Siroheme + 40.1102 ATP + 0.241799 L-Isoleucine + 0.00309647 NAD + 0.00309647 Pyridoxal phosphate + 0.010648 Isoheptadecanoylcardiolipin (B. subtilis) + 0.010648 Dianteisoheptadecanoylphosphatidylethanolamine + 0.211073 L-Threonine + 0.120677 L-Tyrosine + 0.246697 L-Arginine + 0.00309647 Mn2+ + 0.0908319 UTP + 0.00309647 ACP + 0.427934 L-Alanine + 0.00309647 Mg + 0.352233 L-Valine + 0.00309647 NADP + DNA replication + 0.375389 L-Leucine + 0.0792636 L-Histidine + 0.010648 Anteisoheptadecanoylcardiolipin (B. subtilis) + 0.00309647 Heme + 0.00309647 Cu2+ + 0.0160207 dCTP + 0.00309647 fe3 + RNA transcription + 0.00309647 Putrescine + 0.00309647 K+ + 0.010648 Diisoheptadecanoylphosphatidylethanolamine + 0.00309647 10-Formyltetrahydrofolate + 0.0472019 L-Tryptophan + 0.010648 Stearoylcardiolipin (B. subtilis) + 0.00309647 Co2+ + 0.0250106 core oligosaccharide lipid A + 0.00309647 Sulfate + 0.219088 L-Glutamine + 0.50987 Glycine + 0.0841036 CTP + 0.00309647 Riboflavin + 0.00309647 Zn2+ + 0.0250106 Bactoprenyl diphosphate + 0.0160207 dATP + 0.0160207 TTP + 0.00309647 5-Methyltetrahydrofolate + 0.184355 L-Proline + 0.00309647 GSH + 0.00309647 S-Adenosyl-L-methionine + 0.00309647 Calomide + 0.010648 Dianteisoheptadecanoylphosphatidylglycerol + 0.0761465 L-Cysteine + 0.00309647 Cl- → Biomass + 0.00309647 Dimethylbenzimidazole + 0.00309647 apo-ACP + 39.9969 Phosphate + 0.0250106 Peptidoglycan polymer (n-1 subunits) + 0.00309647 Cobinamide + 40 H+ + 40 ADP  (c0sr)

102. Peptidoglycan subunit synthesis (rxn10199_c0sr)
   Peptidoglycan polymer (n-1 subunits) + Undecaprenyl-diphospho-N-acetylmuramoyl--N-acetylglucosamine-L-ala-D-glu-meso-2-6-diaminopimeloyl-D-ala-D-ala ⇌ Peptidoglycan polymer (n subunits) + Bactoprenyl diphosphate  (c0sr)
   Genes: fig|6666666.1104745.peg.417 or fig|6666666.1104745.peg.2873

103. aminopeptidase (rxn12635_c0sr), EC 3.4.13.18
   Gly-Met + H2O ⇌ Glycine + L-Methionine  (c0sr)
   Genes: fig|6666666.1104745.peg.1364 or fig|6666666.1104745.peg.2866

104. Gly-Leu aminopeptidase (rxn12845_c0sr), EC 3.4.11.2
   Gly-Leu + H2O ⇌ Glycine + L-Leucine  (c0sr)
   Genes: fig|6666666.1104745.peg.1364 or fig|6666666.1104745.peg.2866

105. Glycodeoxycholate amidohydrolase (rxn03094_c0sr), EC 3.5.1.24
   Glycodeoxycholate + H2O ⇌ Glycine + Deoxycholate  (c0sr)
   Genes: fig|6666666.1104745.peg.2892 or fig|6666666.1104745.peg.1292 or fig|6666666.1104745.peg.1304 or fig|6666666.1104745.peg.2749 or fig|6666666.1104745.peg.1230 or fig|6666666.1104745.peg.1610 or fig|6666666.1104745.peg.37 or fig|6666666.1104745.peg.2614 or fig|6666666.1104745.peg.1528 or fig|6666666.1104745.peg.2882 or fig|6666666.1104745.peg.2305

106. methionyl aminopeptidase (rxn12645_c0sr)
   gly-asn-L + H2O ⇌ Glycine + L-Asparagine  (c0sr)
   Genes: fig|6666666.1104745.peg.1364 or fig|6666666.1104745.peg.2866

107. Taurodeoxycholate amidohydrolase (rxn03095_c0sr), EC 3.5.1.24
   Taurodeoxycholate + H2O ⇌ Deoxycholate + Taurine  (c0sr)
   Genes: fig|6666666.1104745.peg.2614 or fig|6666666.1104745.peg.2305 or fig|6666666.1104745.peg.2882 or fig|6666666.1104745.peg.1528 or fig|6666666.1104745.peg.1610 or fig|6666666.1104745.peg.37 or fig|6666666.1104745.peg.1304 or fig|6666666.1104745.peg.1230 or fig|6666666.1104745.peg.2749 or fig|6666666.1104745.peg.1292 or fig|6666666.1104745.peg.2892

108. L-Histidinol:NAD+ oxidoreductase (rxn00859_c0sr), EC 1.1.1.23
   H2O + 2 NAD + L-Histidinol ⇌ 2 NADH + 3 H+ + L-Histidine  (c0sr)
   Genes: fig|6666666.1104745.peg.2517

109. thiazole phosphate synthesis (rxn09310_c0sr)
   ATP + L-Tyrosine + L-Cysteine + 1-deoxy-D-xylulose5-phosphate → 4-Hydroxy-benzylalcohol + H2O + CO2 + PPi + AMP + L-Alanine + 2 H+ + 4-Methyl-5--2-phosphoethyl-thiazole  (c0sr)
   Genes: unknown genes and (fig|6666666.1104745.peg.655)

110. rxn07056 (rxn07056_c0sr), EC 3.5.1.1, 3.5.1.12, 3.5.1.19
   Amide + H2O ⇌ NH3 + Carboxylic acid  (c0sr)
   Genes: fig|6666666.1104745.peg.689

111. FACOAL160(ISO) (rxn05250_c0sr), EC 6.2.1.3
   fa6 + ATP + CoA → AMP + fa6coa + PPi  (c0sr)
   Genes: fig|6666666.1104745.peg.1851

112. 14-methyl-pentadecanoyl-ACP:[acyl-carrier-protein] transferase (rxn05456_c0sr), EC 2.3.1.0
   14-methyl-pentadecanoyl-ACP + CoA + 2 H+ ⇌ fa6coa + ACP  (c0sr)
   Genes: fig|6666666.1104745.peg.1147

113. Acyl carrier protein acetyltransferase (rxn05457_c0sr)
   Myristoyl-ACP + CoA ⇌ Myristoyl-CoA + ACP  (c0sr)
   Genes: fig|6666666.1104745.peg.1147

114. stearyl-ACP:[acyl-carrier-protein] transferase (rxn05459_c0sr), EC 2.3.1.3
   Octodecanoyl-ACP + CoA + H+ ⇌ strcoa + ACP  (c0sr)
   Genes: fig|6666666.1104745.peg.1147

115. 13-methyl-tetra-decanoyl-ACP:[acyl-carrier-protein] transferase (rxn05453_c0sr), EC 2.3.1.0
   CoA + 2 H+ + 13-methyl-tetra-decanoyl-ACP ⇌ fa3coa + ACP  (c0sr)
   Genes: fig|6666666.1104745.peg.1147

116. 2-methylbutanoyl-CoA:[acyl-carrier-protein] transferase (rxn05358_c0sr), EC 2.3.1.0
   2-Methylbutyryl-CoA + ACP ⇌ 2-methylbutyryl-ACP + CoA + H+  (c0sr)
   Genes: fig|6666666.1104745.peg.1147

117. 4-methyl-3-oxo-hexanoyl-ACP:malonyl-[acyl-carrier-protein] C-acyltransferase (decarboxylating) (rxn05359_c0sr), EC 2.3.1.0
   Malonyl-acyl-carrierprotein- + 2-methylbutyryl-ACP → 4-methyl-3-oxo-hexanoyl-ACP + CO2 + ACP  (c0sr)
   Genes: (fig|6666666.1104745.peg.1151) and unknown gene

118. 2-methylpropionyl-CoA:[acyl-carrier-protein] transferase (rxn05408_c0sr), EC 2.3.1.0
   Isobutyryl-CoA + ACP ⇌ isobutyryl-ACP + CoA + H+  (c0sr)
   Genes: fig|6666666.1104745.peg.1147

119. 2-methylpropionyl-ACP:malonyl-[acyl-carrier-protein] C-acyltransferase (decarboxylating) (rxn05409_c0sr), EC 2.3.1.0
   Malonyl-acyl-carrierprotein- + isobutyryl-ACP → 4-methyl-3-oxo-pentanoyl-ACP + CO2 + ACP  (c0sr)
   Genes: (fig|6666666.1104745.peg.1151) and unknown gene

120. 14-methyl-hexa-decanoyl-ACP:[acyl-carrier-protein] transferase (rxn05452_c0sr), EC 2.3.1.0
   14-methyl-hexa-decanoyl-ACP + CoA + 2 H+ ⇌ fa12coa + ACP  (c0sr)
   Genes: fig|6666666.1104745.peg.1147

121. anteisoheptadecanoyl-glycerol-3-phosphate O-acyltransferase (rxn10206_c0sr), EC 2.3.1.15
   fa12coa + Glycerol-3-phosphate → 1-anteisoheptadecanoyl-sn-glycerol 3-phosphate + CoA  (c0sr)
   Genes: unknown gene

122. anteisoheptadecanoyl-1-acylglycerol-3-phosphate O-acyltransferase (rxn10215_c0sr), EC 2.3.1.51
   fa12coa + 1-anteisoheptadecanoyl-sn-glycerol 3-phosphate → 1,2-dianteisoheptadecanoyl-sn-glycerol 3-phosphate + H+ + CoA  (c0sr)
   Genes: unknown gene

123. anteisoheptadecanoyl-phosphatidate cytidylyltransferase (rxn10221_c0sr), EC 2.7.7.41
   1,2-dianteisoheptadecanoyl-sn-glycerol 3-phosphate + CTP ⇌ PPi + H+ + CDP-1,2-dianteisoheptadecanoylglycerol  (c0sr)
   Genes: fig|6666666.1104745.peg.1135

124. anteisoheptadecanoyl-CDPdiacylglycerol-serine O-phosphatidyltransferase (rxn10227_c0sr), EC 2.7.8.8
   CDP-1,2-dianteisoheptadecanoylglycerol + L-Serine → Dianteisoheptadecanoylphosphatidylserine + CMP + 2 H+  (c0sr)
   Genes: fig|6666666.1104745.peg.2291

125. anteisoheptadecanoyl-phosphatidylserine decarboxylase (rxn10233_c0sr), EC 4.1.1.65
   2 H+ + Dianteisoheptadecanoylphosphatidylserine ⇌ Dianteisoheptadecanoylphosphatidylethanolamine + CO2  (c0sr)
   Genes: fig|6666666.1104745.peg.2290

126. anteisoheptadecanoyl-CDPdiacylglycerol:sn-glycerol-3-phosphate 3-phosphatidyltransferase (rxn10260_c0sr), EC 2.7.8.5
   CDP-1,2-dianteisoheptadecanoylglycerol + Glycerol-3-phosphate → Dianteisoheptadecanoylphosphatidylglycerophosphate + CMP  (c0sr)
   Genes: unknown gene

127. anteisoheptadecanoyl-Phosphatidylglycerophosphate phosphohydrolase (rxn10266_c0sr), EC 3.1.3.27
   Dianteisoheptadecanoylphosphatidylglycerophosphate + H2O → Dianteisoheptadecanoylphosphatidylglycerol + Phosphate + H+  (c0sr)
   Genes: unknown gene

128. anteisoheptadecanoyl-cardiolipin synthase (rxn10338_c0sr)
   2 Dianteisoheptadecanoylphosphatidylglycerol → Anteisoheptadecanoylcardiolipin (B. subtilis) + Glycerol  (c0sr)
   Genes: unknown gene

129. Glycerophosphodiester phosphodiesterase (Glycerophosphoglycerol) (rxn08669_c0sr), EC 3.1.4.46
   H+ + Glycerol + Glycerol-3-phosphate → Glycerophosphoglycerol + H2O  (c0sr)
   Genes: unknown gene

130. Lysophospholipase L1 (2-acylglycerophosphoglycerol, n-C18:0) (periplasm) (rxn08815_c0sr), EC 3.1.1.5
   ocdca + Glycerophosphoglycerol + H+ → 1-Acyl-sn-glycero-3-phosphoglycerol octadecanoyl + H2O  (c0sr)
   Genes: unknown gene

131. Phospholipase A2 (phosphatidylglycerol, n-C18:0) (periplasm) (rxn09163_c0sr), EC 3.1.1.4
   1-Acyl-sn-glycero-3-phosphoglycerol octadecanoyl + H+ + ocdca → Phosphatidylglycerol dioctadecanoyl + H2O  (c0sr)
   Genes: unknown gene

132. stearoyl-cardiolipin synthase (rxn10336_c0sr)
   2 Phosphatidylglycerol dioctadecanoyl → Stearoylcardiolipin (B. subtilis) + Glycerol  (c0sr)
   Genes: unknown gene

133. 12-methyl-tetra-decanoyl-ACP:[acyl-carrier-protein] transferase (rxn05451_c0sr), EC 2.3.1.0
   12-methyl-tetra-decanoyl-ACP + CoA + 2 H+ ⇌ fa4coa + ACP  (c0sr)
   Genes: fig|6666666.1104745.peg.1147

134. 12-methyl-tridecanoyl-ACP:[acyl-carrier-protein] transferase (rxn05455_c0sr), EC 2.3.1.0
   CoA + 2 H+ + 12-methyl-tridecanoyl-ACP ⇌ fa1coa + ACP  (c0sr)
   Genes: fig|6666666.1104745.peg.1147

135. 15-methyl-hexa-decanoyl-ACP:[acyl-carrier-protein] transferase (rxn05454_c0sr), EC 2.3.1.0
   15-methyl-hexa-decanoyl-ACP + CoA + 2 H+ ⇌ fa11coa + ACP  (c0sr)
   Genes: fig|6666666.1104745.peg.1147

136. isoheptadecanoyl-1-acylglycerol-3-phosphate O-acyltransferase (rxn10214_c0sr), EC 2.3.1.51
   1-isoheptadecanoyl-sn-glycerol 3-phosphate + fa11coa → H+ + CoA + 1,2-diisoheptadecanoyl-sn-glycerol 3-phosphate  (c0sr)
   Genes: unknown gene

137. isoheptadecanoyl-phosphatidate cytidylyltransferase (rxn10220_c0sr), EC 2.7.7.41
   1,2-diisoheptadecanoyl-sn-glycerol 3-phosphate + CTP ⇌ PPi + H+ + CDP-1,2-diisoheptadecanoylglycerol  (c0sr)
   Genes: fig|6666666.1104745.peg.1135

138. isoheptadecanoyl-CDPdiacylglycerol-serine O-phosphatidyltransferase (rxn10226_c0sr), EC 2.7.8.8
   CDP-1,2-diisoheptadecanoylglycerol + L-Serine → Diisoheptadecanoylphosphatidylserine + CMP + 2 H+  (c0sr)
   Genes: fig|6666666.1104745.peg.2291

139. isoheptadecanoyl-phosphatidylserine decarboxylase (rxn10232_c0sr), EC 4.1.1.65
   2 H+ + Diisoheptadecanoylphosphatidylserine ⇌ Diisoheptadecanoylphosphatidylethanolamine + CO2  (c0sr)
   Genes: fig|6666666.1104745.peg.2290

140. isoheptadecanoyl-CDPdiacylglycerol:sn-glycerol-3-phosphate 3-phosphatidyltransferase (rxn10259_c0sr), EC 2.7.8.5
   CDP-1,2-diisoheptadecanoylglycerol + Glycerol-3-phosphate → Diisoheptadecanoylphosphatidylglycerophosphate + CMP  (c0sr)
   Genes: unknown gene

141. isoheptadecanoyl-Phosphatidylglycerophosphate phosphohydrolase (rxn10265_c0sr), EC 3.1.3.27
   H2O + Diisoheptadecanoylphosphatidylglycerophosphate → Diisoheptadecanoylphosphatidylglycerol + H+ + Phosphate  (c0sr)
   Genes: unknown gene

142. isoheptadecanoyl-cardiolipin synthase (rxn10337_c0sr)
   2 Diisoheptadecanoylphosphatidylglycerol → Isoheptadecanoylcardiolipin (B. subtilis) + Glycerol  (c0sr)
   Genes: unknown gene

143. isoheptadecanoyl-glycerol-3-phosphate O-acyltransferase (rxn10205_c0sr), EC 2.3.1.15
   Glycerol-3-phosphate + fa11coa → 1-isoheptadecanoyl-sn-glycerol 3-phosphate + CoA  (c0sr)
   Genes: unknown gene

144. 3-methylbutanoyl-CoA:[acyl-carrier-protein] transferase (rxn05383_c0sr), EC 2.3.1.0
   Isovaleryl-CoA + ACP ⇌ CoA + H+ + isovaleryl-ACP  (c0sr)
   Genes: fig|6666666.1104745.peg.1147

145. 3-methylbutanoyl-ACP:malonyl-[acyl-carrier-protein] C-acyltransferase (decarboxylating) (rxn05384_c0sr), EC 2.3.1.0
   isovaleryl-ACP + Malonyl-acyl-carrierprotein- → 5-methyl-3-oxo-hexanoyl-ACP + CO2 + ACP  (c0sr)
   Genes: unknown gene and (fig|6666666.1104745.peg.1151)

146. fatty-acyl-ACP synthase (n-C14:0ACP), mitochondrial (rxn09436_c0sr)
   ACP + Myristoyl-ACP + H2O + CO2 + 2 NADP → Dodecanoyl-ACP + 2 H+ + Malonyl-acyl-carrierprotein- + 2 NADPH  (c0sr)
   Genes: unknown gene

147. 7-methyl-octanoyl-ACP:malonyl-[acyl-carrier-protein] C-acyltransferase (decarboxylating) (rxn05392_c0sr), EC 2.3.1.0
   Malonyl-acyl-carrierprotein- + 7-methyl-octanoyl-ACP → 9-methyl-3-oxo-decanoyl-ACP + CO2 + ACP  (c0sr)
   Genes: unknown gene and (fig|6666666.1104745.peg.1151)

148. 9-methyl-3-oxo-decanoyl-ACP:NADP+ oxidoreductase (rxn05393_c0sr), EC 1.1.1.0
   NADPH + 9-methyl-3-oxo-decanoyl-ACP + H+ → 9-methyl-3-hydroxy-decanoyl-ACP + NADP  (c0sr)
   Genes: unknown gene

149. 9-methyl-3-hydroxy-decanoyl-ACP hydro-lyase (rxn05394_c0sr), EC 4.2.1.0
   9-methyl-3-hydroxy-decanoyl-ACP → 9-methyl-trans-dec-2-enoyl-ACP + H2O  (c0sr)
   Genes: unknown gene

150. 9-methyl-trans-dec-2-enoyl-ACP:NAD+ oxidoreductase (A-specific) (rxn05441_c0sr), EC 1.3.1.0
   9-methyl-trans-dec-2-enoyl-ACP + NADH + H+ → NAD + 9-methyl-decanoyl-ACP  (c0sr)
   Genes: unknown gene

151. 9-methyl-decanoyl-ACP:malonyl-[acyl-carrier-protein] C-acyltransferase (decarboxylating) (rxn05396_c0sr), EC 2.3.1.0
   9-methyl-decanoyl-ACP + Malonyl-acyl-carrierprotein- → 11-methyl-3-oxo-dodecanoyl-ACP + CO2 + ACP  (c0sr)
   Genes: (fig|6666666.1104745.peg.1151) and unknown gene

152. 11-methyl-3-oxo-dodecanoyl-ACP:NADP+ oxidoreductase (rxn05397_c0sr), EC 1.1.1.0
   H+ + 11-methyl-3-oxo-dodecanoyl-ACP + NADPH → 11-methyl-3-hydroxy-dodecanoyl-ACP + NADP  (c0sr)
   Genes: unknown gene

153. 11-methyl-3-hydroxy-dodecanoyl-ACP hydro-lyase (rxn05398_c0sr), EC 4.2.1.0
   11-methyl-3-hydroxy-dodecanoyl-ACP → H2O + 11-methyl-trans-dodec-2-enoyl-ACP  (c0sr)
   Genes: unknown gene

154. 11-methyl-trans-dodec-2-enoyl-ACP:NAD+ oxidoreductase (A-specific) (rxn05442_c0sr), EC 1.3.1.0
   11-methyl-trans-dodec-2-enoyl-ACP + H+ + NADH → NAD + 11-methyl-dodecanoyl-ACP  (c0sr)
   Genes: unknown gene

155. 11-methyl-dodecanoyl-ACP:malonyl-[acyl-carrier-protein] C-acyltransferase (decarboxylating) (rxn05400_c0sr), EC 2.3.1.0
   11-methyl-dodecanoyl-ACP + Malonyl-acyl-carrierprotein- → 13-methyl-3-oxo-tetra-decanoyl-ACP + CO2 + ACP  (c0sr)
   Genes: (fig|6666666.1104745.peg.1151) and unknown gene

156. 13-methyl-3-oxo-tetra-decanoyl-ACP:NADP+ oxidoreductase (rxn05401_c0sr), EC 1.1.1.0
   13-methyl-3-oxo-tetra-decanoyl-ACP + NADPH + H+ → 13-methyl-3-hydroxy-tetra-decanoyl-ACP + NADP  (c0sr)
   Genes: unknown gene

157. 13-methyl-3-hydroxy-tetra-decanoyl-ACP hydro-lyase (rxn05402_c0sr), EC 4.2.1.0
   13-methyl-3-hydroxy-tetra-decanoyl-ACP → 13-methyl-trans-tetra-dec-2-enoyl-ACP + H2O  (c0sr)
   Genes: unknown gene

158. 13-methyl-trans-tetra-dec-2-enoyl-ACP:NAD+ oxidoreductase (A-specific) (rxn05443_c0sr), EC 1.3.1.0
   13-methyl-trans-tetra-dec-2-enoyl-ACP + NADH + H+ → 13-methyl-tetra-decanoyl-ACP + NAD  (c0sr)
   Genes: unknown gene

159. 13-methyl-tetra-decanoyl-ACP:malonyl-[acyl-carrier-protein] C-acyltransferase (decarboxylating) (rxn05404_c0sr), EC 2.3.1.0
   13-methyl-tetra-decanoyl-ACP + Malonyl-acyl-carrierprotein- → 15-methyl-3-oxo-hexa-decanoyl-ACP + CO2 + ACP  (c0sr)
   Genes: unknown gene and (fig|6666666.1104745.peg.1151)

160. 15-methyl-3-oxo-hexa-decanoyl-ACP:NADP+ oxidoreductase (rxn05405_c0sr), EC 1.1.1.0
   H+ + 15-methyl-3-oxo-hexa-decanoyl-ACP + NADPH → 15-methyl-3-hydroxy-hexa-decanoyl-ACP + NADP  (c0sr)
   Genes: unknown gene

161. 15-methyl-3-hydroxy-hexa-decanoyl-ACP hydro-lyase (rxn05406_c0sr), EC 4.2.1.0
   15-methyl-3-hydroxy-hexa-decanoyl-ACP → 15-methyl-trans-hexa-dec-2-enoyl-ACP + H2O  (c0sr)
   Genes: unknown gene

162. 15-methyl-trans-hexa-dec-2-enoyl-ACP:NADP+ oxidoreductase (A-specific) (rxn05407_c0sr), EC 1.3.1.0
   NADPH + 15-methyl-trans-hexa-dec-2-enoyl-ACP + H+ → NADP + 15-methyl-hexa-decanoyl-ACP  (c0sr)
   Genes: unknown gene

163. 6-methyl-octanoyl-ACP:malonyl-[acyl-carrier-protein] C-acyltransferase (decarboxylating) (rxn05367_c0sr), EC 2.3.1.0
   6-methyl-octanoyl-ACP + Malonyl-acyl-carrierprotein- → 8-methyl-3-oxo-decanoyl-ACP + CO2 + ACP  (c0sr)
   Genes: unknown gene and (fig|6666666.1104745.peg.1151)

164. 8-methyl-3-oxo-decanoyl-ACP:NADP+ oxidoreductase (rxn05368_c0sr), EC 1.1.1.0
   H+ + 8-methyl-3-oxo-decanoyl-ACP + NADPH → 8-methyl-3-hydroxy-decanoyl-ACP + NADP  (c0sr)
   Genes: unknown gene

165. 8-methyl-3-hydroxy-decanoyl-ACP hydro-lyase (rxn05369_c0sr), EC 4.2.1.0
   8-methyl-3-hydroxy-decanoyl-ACP → 8-methyl-trans-dec-2-enoyl-ACP + H2O  (c0sr)
   Genes: unknown gene

166. 8-methyl-trans-dec-2-enoyl-ACP:NAD+ oxidoreductase (A-specific) (rxn05435_c0sr), EC 1.3.1.0
   8-methyl-trans-dec-2-enoyl-ACP + H+ + NADH → 8-methyl-decanoyl-ACP + NAD  (c0sr)
   Genes: unknown gene

167. 8-methyl-decanoyl-ACP:malonyl-[acyl-carrier-protein] C-acyltransferase (decarboxylating) (rxn05371_c0sr), EC 2.3.1.0
   8-methyl-decanoyl-ACP + Malonyl-acyl-carrierprotein- → 10-methyl-3-oxo-dodecanoyl-ACP + CO2 + ACP  (c0sr)
   Genes: (fig|6666666.1104745.peg.1151) and unknown gene

168. 10-methyl-3-oxo-dodecanoyl-ACP:NADP+ oxidoreductase (rxn05372_c0sr), EC 1.1.1.0
   H+ + NADPH + 10-methyl-3-oxo-dodecanoyl-ACP → 10-methyl-3-hydroxy-dodecanoyl-ACP + NADP  (c0sr)
   Genes: unknown gene

169. 10-methyl-3-hydroxy-dodecanoyl-ACP hydro-lyase (rxn05373_c0sr), EC 4.2.1.0
   10-methyl-3-hydroxy-dodecanoyl-ACP → H2O + 10-methyl-trans-dodec-2-enoyl-ACP  (c0sr)
   Genes: unknown gene

170. 10-methyl-trans-dodec-2-enoyl-ACP:NADP+ oxidoreductase (A-specific) (rxn05374_c0sr), EC 1.3.1.0
   10-methyl-trans-dodec-2-enoyl-ACP + NADPH + H+ → NADP + 10-methyl-dodecanoyl-ACP  (c0sr)
   Genes: unknown gene

171. 10-methyl-dodecanoyl-ACP:malonyl-[acyl-carrier-protein] C-acyltransferase (decarboxylating) (rxn05375_c0sr), EC 2.3.1.0
   10-methyl-dodecanoyl-ACP + Malonyl-acyl-carrierprotein- → 12-methyl-3-oxo-tetra-decanoyl-ACP + CO2 + ACP  (c0sr)
   Genes: unknown gene and (fig|6666666.1104745.peg.1151)

172. 12-methyl-3-oxo-tetra-decanoyl-ACP:NADP+ oxidoreductase (rxn05376_c0sr), EC 1.1.1.0
   12-methyl-3-oxo-tetra-decanoyl-ACP + H+ + NADPH → 12-methyl-3-hydroxy-tetra-decanoyl-ACP + NADP  (c0sr)
   Genes: unknown gene

173. 12-methyl-3-hydroxy-tetra-decanoyl-ACP hydro-lyase (rxn05377_c0sr), EC 4.2.1.0
   12-methyl-3-hydroxy-tetra-decanoyl-ACP → 12-methyl-trans-tetra-dec-2-enoyl-ACP + H2O  (c0sr)
   Genes: unknown gene

174. 12-methyl-trans-tetra-dec-2-enoyl-ACP:NAD+ oxidoreductase (A-specific) (rxn05437_c0sr), EC 1.3.1.0
   H+ + NADH + 12-methyl-trans-tetra-dec-2-enoyl-ACP → 12-methyl-tetra-decanoyl-ACP + NAD  (c0sr)
   Genes: unknown gene

175. 12-methyl-tetra-decanoyl-ACP:malonyl-[acyl-carrier-protein] C-acyltransferase (decarboxylating) (rxn05379_c0sr), EC 2.3.1.0
   Malonyl-acyl-carrierprotein- + 12-methyl-tetra-decanoyl-ACP → 14-methyl-3-oxo-hexa-decanoyl-ACP + CO2 + ACP  (c0sr)
   Genes: unknown gene and (fig|6666666.1104745.peg.1151)

176. 14-methyl-3-oxo-hexa-decanoyl-ACP:NADP+ oxidoreductase (rxn05380_c0sr), EC 1.1.1.0
   H+ + 14-methyl-3-oxo-hexa-decanoyl-ACP + NADPH → 14-methyl-3-hydroxy-hexa-decanoyl-ACP + NADP  (c0sr)
   Genes: unknown gene

177. 14-methyl-3-hydroxy-hexa-decanoyl-ACP hydro-lyase (rxn05381_c0sr), EC 4.2.1.0
   14-methyl-3-hydroxy-hexa-decanoyl-ACP → 14-methyl-trans-hexa-dec-2-enoyl-ACP + H2O  (c0sr)
   Genes: unknown gene

178. 14-methyl-trans-hexa-dec-2-enoyl-ACP:NADP+ oxidoreductase (A-specific) (rxn05382_c0sr), EC 1.3.1.0
   H+ + 14-methyl-trans-hexa-dec-2-enoyl-ACP + NADPH → 14-methyl-hexa-decanoyl-ACP + NADP  (c0sr)
   Genes: unknown gene

179. 4-methyl-pentanoyl-ACP:malonyl-[acyl-carrier-protein] C-acyltransferase (decarboxylating) (rxn05413_c0sr), EC 2.3.1.0
   4-methyl-pentanoyl-ACP + Malonyl-acyl-carrierprotein- → 6-methyl-3-oxo-heptanoyl-ACP + CO2 + ACP  (c0sr)
   Genes: unknown gene and (fig|6666666.1104745.peg.1151)

180. 6-methyl-heptanoyl-ACP:malonyl-[acyl-carrier-protein] C-acyltransferase (decarboxylating) (rxn05417_c0sr), EC 2.3.1.0
   6-methyl-heptanoyl-ACP + Malonyl-acyl-carrierprotein- → 8-methyl-3-oxo-nonanoyl-ACP + CO2 + ACP  (c0sr)
   Genes: (fig|6666666.1104745.peg.1151) and unknown gene

181. 12-methyl-tridecanoyl-ACP:malonyl-[acyl-carrier-protein] C-acyltransferase (decarboxylating) (rxn05429_c0sr), EC 2.3.1.0
   12-methyl-tridecanoyl-ACP + Malonyl-acyl-carrierprotein- → 14-methyl-3-oxo-pentadecanoyl-ACP + CO2 + ACP  (c0sr)
   Genes: unknown gene and (fig|6666666.1104745.peg.1151)

182. 5-methyl-hexanoyl-ACP:malonyl-[acyl-carrier-protein] C-acyltransferase (decarboxylating) (rxn05388_c0sr), EC 2.3.1.0
   5-methyl-hexanoyl-ACP + Malonyl-acyl-carrierprotein- → 7-methyl-3-oxo-octanoyl-ACP + CO2 + ACP  (c0sr)
   Genes: unknown gene and (fig|6666666.1104745.peg.1151)

183. 7-methyl-3-oxo-octanoyl-ACP:NADP+ oxidoreductase (rxn05389_c0sr), EC 1.1.1.0
   NADPH + H+ + 7-methyl-3-oxo-octanoyl-ACP → NADP + 7-methyl-3-hydroxy-octanoyl-ACP  (c0sr)
   Genes: unknown gene

184. 7-methyl-3-hydroxy-octanoyl-ACP hydro-lyase (rxn05390_c0sr), EC 4.2.1.0
   7-methyl-3-hydroxy-octanoyl-ACP → 7-methyl-trans-oct-2-enoyl-ACP + H2O  (c0sr)
   Genes: unknown gene

185. 7-methyl-trans-oct-2-enoyl-ACP:NADP+ oxidoreductase (A-specific) (rxn05391_c0sr), EC 1.3.1.0
   7-methyl-trans-oct-2-enoyl-ACP + NADPH + H+ → NADP + 7-methyl-octanoyl-ACP  (c0sr)
   Genes: unknown gene

186. 4-methyl-hexanoyl-ACP:malonyl-[acyl-carrier-protein] C-acyltransferase (decarboxylating) (rxn05363_c0sr), EC 2.3.1.0
   4-methyl-hexanoyl-ACP + Malonyl-acyl-carrierprotein- → 6-methyl-3-oxo-octanoyl-ACP + CO2 + ACP  (c0sr)
   Genes: unknown gene and (fig|6666666.1104745.peg.1151)

187. 6-methyl-3-oxo-octanoyl-ACP:NADP+ oxidoreductase (rxn05364_c0sr), EC 1.1.1.0
   H+ + 6-methyl-3-oxo-octanoyl-ACP + NADPH → 6-methyl-3-hydroxy-octanoyl-ACP + NADP  (c0sr)
   Genes: unknown gene

188. 6-methyl-3-hydroxy-octanoyl-ACP hydro-lyase (rxn05365_c0sr), EC 4.2.1.0
   6-methyl-3-hydroxy-octanoyl-ACP → 6-methyl-trans-oct-2-enoyl-ACP + H2O  (c0sr)
   Genes: unknown gene

189. 6-methyl-trans-oct-2-enoyl-ACP:NAD+ oxidoreductase (A-specific) (rxn05434_c0sr), EC 1.3.1.0
   6-methyl-trans-oct-2-enoyl-ACP + NADH + H+ → NAD + 6-methyl-octanoyl-ACP  (c0sr)
   Genes: unknown gene

190. 3-Oxooctodecanoyl-ACP:malonyl-[acyl-carrier-protein] C-acyltransferase (decarboxylating) (rxn05460_c0sr), EC 2.3.1.0
   hexadecanoyl-acp + Malonyl-acyl-carrierprotein- → 3-Oxooctodecanoyl-ACP + CO2 + ACP  (c0sr)
   Genes: unknown gene and (fig|6666666.1104745.peg.1151)

191. 8-methyl-nonanoyl-ACP:malonyl-[acyl-carrier-protein] C-acyltransferase (decarboxylating) (rxn05421_c0sr), EC 2.3.1.0
   8-methyl-nonanoyl-ACP + Malonyl-acyl-carrierprotein- → 10-methyl-3-oxo-undecanoyl-ACP + CO2 + ACP  (c0sr)
   Genes: (fig|6666666.1104745.peg.1151) and unknown gene